Lactobacillus plantarum 2025 (Tjmoutinho/Lactobacillus): Tryptophan metabolism
Organism: Lactiplantibacillus plantarum 2025
3 reactions and 4 genes.
The model file names no subsystems; reactions are grouped by the subsystem or pathway that their identifiers have in BiGG, VMH, KEGG or MetaCyc, so a group may be only a fragment of its pathway.

reaction | equation | compartment | EC | gene rule | PMID
rxn03366 | H2O + NADP + 5-(2'-Formylethyl)-4,6-dihydroxypicolinate <=> NADPH + 2 H+ + 5-(2'-Carboxyethyl)-4,6-dihydroxypicolinate | cytosol | 1.2.1.- | 1385856_._3_._peg_._573 or 1385856_._3_._peg_._574 | -
rxn03365 | H2O + NAD + 5-(2'-Formylethyl)-4,6-dihydroxypicolinate <=> NADH + 2 H+ + 5-(2'-Carboxyethyl)-4,6-dihydroxypicolinate | cytosol | 1.2.1.- | 1385856_._3_._peg_._573 or 1385856_._3_._peg_._574 | -
Indole-3-acetamide amidohydrolase | H2O + Indole-3-acetamide => NH3 + Indoleacetate | cytosol | 3.5.1.4 | 1385856_._3_._peg_._557 or 1385856_._3_._peg_._558 | -

Genes: 1385856_._3_._peg_._573, 1385856_._3_._peg_._574, 1385856_._3_._peg_._557, 1385856_._3_._peg_._558